# Phosphatidylcholine Biosynthesis PC(20:4(5Z,8Z,11Z,14Z)/18:2(9Z,12Z)) (SMP0166565, PW168234)

Organism: Rattus norvegicus
Category: Metabolite Pathway / Metabolic
Propagated by homology from PW015587

## Summary
Phosphatidylcholines (PC) are a class of phospholipids that incorporate a phosphocholine headgroup into a diacylglycerol backbone. They are the most abundant phospholipid in eukaryotic cell membranes and has both structural and signalling roles. In eukaryotes, there exist two phosphatidylcholine biosynthesis pathways: the Kennedy pathway and the methylation pathway. The Kennedy pathway begins with the direct phosphorylation of free choline into phosphocholine followed by conversion into CDP-choline and subsequently phosphatidylcholine. It is the major synthesis route in animals. The methylation pathway involves the 3 successive methylations of phosphatidylethanolamine to form phosphatidylcholine. The first reaction of the Kennedy pathway involves the cytosol-localized enzyme choline/ethanolamine kinase catalyzing the conversion of choline into phosphocholine. Second, choline-phosphate cytidylyltransferase, localized to the endoplasmic reticulum membrane, catalyzes the conversion of phosphocholine to CDP-choline. Last, choline/ethanolaminephosphotransferase catalyzes phosphatidylcholine biosynthesis from CDP-choline. It requires either magnesium or manganese ions as cofactors. A parallel Kennedy pathway forms phosphatidylethanolamine from ethanolamine - the only difference being a different enzyme, ethanolamine-phosphate cytidylyltransferase, catalyzing the second step. Phosphatidylethanolamine is also synthesized from phosphatidylserine in the mitochondrial membrane by phosphatidylserine decarboxylase. Phosphatidylethanolamine funnels into the methylation pathway in which phosphatidylethanolamine N-methyltransferase (PEMT) then catalyzes three sequential N-methylation steps to convert phosphatidylethanolamine to phosphatidylcholine. PEMT uses S-adenosyl-L-methionine as a methyl donor.

## Reactions among these elements
1. Ethanolamine + Adenosine triphosphate => O-Phosphoethanolamine + Adenosine diphosphate + Hydrogen Ion; enzyme: Choline/ethanolamine kinase (Chka)
2. Cytidine triphosphate + O-Phosphoethanolamine => Pyrophosphate + CDP-ethanolamine; enzyme: Ethanolamine-phosphate cytidylyltransferase (Pcyt2)
3. CDP-ethanolamine + DG(20:4(5Z,8Z,11Z,14Z)/18:2(9Z,12Z)/0:0) => Cytidine monophosphate + PE(20:4(5Z,8Z,11Z,14Z)/18:2(9Z,12Z)); enzyme: Choline/ethanolaminephosphotransferase
4. S-Adenosylmethionine + PE(20:4(5Z,8Z,11Z,14Z)/18:2(9Z,12Z)) => S-Adenosylhomocysteine + PE-NMe(20:4(5Z,8Z,11Z,14Z)/18:2(9Z,12Z)); enzyme: Phosphatidylethanolamine N-methyltransferase
5. PE-NMe(20:4(5Z,8Z,11Z,14Z)/18:2(9Z,12Z)) + S-Adenosylmethionine => PE-NMe2(20:4(5Z,8Z,11Z,14Z)/18:2(9Z,12Z)) + S-Adenosylhomocysteine; enzyme: Phosphatidylethanolamine N-methyltransferase
6. S-Adenosylmethionine + PE-NMe2(20:4(5Z,8Z,11Z,14Z)/18:2(9Z,12Z)) => S-Adenosylhomocysteine + PC(20:4(5Z,8Z,11Z,14Z)/18:2(9Z,12Z)); enzyme: Phosphatidylethanolamine N-methyltransferase
7. Choline + Adenosine triphosphate => Phosphorylcholine + Adenosine diphosphate; enzyme: Choline/ethanolamine kinase (Chka)
8. Phosphorylcholine + Cytidine triphosphate + Hydrogen Ion => CDP-Choline + Pyrophosphate; enzyme: Choline-phosphate cytidylyltransferase (Pcyt1a)
9. CDP-Choline + DG(20:4(5Z,8Z,11Z,14Z)/18:2(9Z,12Z)/0:0) => Cytidine monophosphate + Hydrogen Ion + PC(20:4(5Z,8Z,11Z,14Z)/18:2(9Z,12Z)); enzyme: Choline/ethanolaminephosphotransferase
10. Phosphorylcholine => CDP-Choline; enzyme: Choline-phosphate cytidylyltransferase A (Pcyt2)
11. PS(20:4(5Z,8Z,11Z,14Z)/18:2(9Z,12Z)) => PE(20:4(5Z,8Z,11Z,14Z)/18:2(9Z,12Z)) + Carbon dioxide; enzyme: Phosphatidylserine decarboxylase

## Proteins
Ethanolamine-phosphate cytidylyltransferase (Pcyt2, Q6AZ30); Ethanolamine-phosphate cytidylyltransferase (Pcyt2, O88637); Phosphatidylethanolamine N-methyltransferase (Pemt, Q08388); Phosphatidylethanolamine N-methyltransferase (Pemt, Q5BK89); Choline-phosphate cytidylyltransferase; Choline/ethanolamine kinase; Choline/EthanolaminePhosphoTransferase

## Genes in the diagram
Pcyt1b, Etnk2, Selenoi, Pisd

## Metabolites
Adenosine diphosphate; Adenosine triphosphate; Carbon dioxide; CDP-Choline; CDP-ethanolamine; Choline; Cytidine monophosphate; Cytidine triphosphate; DG(20:4(5Z,8Z,11Z,14Z)/18:2(9Z,12Z)/0:0); Ethanolamine; Hydrogen Ion; O-Phosphoethanolamine; PC(20:4(5Z,8Z,11Z,14Z)/18:2(9Z,12Z)); PE(20:4(5Z,8Z,11Z,14Z)/18:2(9Z,12Z)); PE-NMe(20:4(5Z,8Z,11Z,14Z)/18:2(9Z,12Z)); PE-NMe2(20:4(5Z,8Z,11Z,14Z)/18:2(9Z,12Z)); Phosphorylcholine; PS(20:4(5Z,8Z,11Z,14Z)/18:2(9Z,12Z)); Pyrophosphate; S-Adenosylhomocysteine; S-Adenosylmethionine

## References
PMID 10493918, PMID 15489334, PMID 22673903, PMID 15057822, PMID 15632090